One subsystem of AGORA2 Erysipelotrichaceae bacterium I46, a genome-scale metabolic model of Erysipelotrichaceae bacterium I46, version 2.01: 5 reactions and 4 genes.

1. Coproporphyrinogen Oxidase (O2 Required), EC 1.3.3.3
   Coproporphyrinogen III + 2 proton + O2 -> 2 Carbon dioxide + 2 Water + Protoporphyrinogen IX  (cytosol)
   Genes: A4V01_RS12025

2. glutamate-1-semialdehyde aminotransferase, EC 5.4.3.8
   L-Glutamate 1-semialdehyde <-> 5-Amino-4-oxopentanoate  (cytosol)
   Genes: A4V01_RS11495

3. Porphobilinogen Synthase, EC 4.2.1.24
   2 5-Amino-4-oxopentanoate -> 2 Water + proton + Porphobilinogen  (cytosol)
   Genes: A4V01_RS11490

4. Hydroxymethylbilane Synthase, EC 2.5.1.61, 4.3.1.8
   Water + 4 Porphobilinogen -> Hydroxymethylbilane + 4 Ammonium  (cytosol)
   Genes: A4V01_RS11480

5. Uroporphyrinogen-Iii Synthase, EC 4.2.1.75
   Hydroxymethylbilane -> Water + Uroporphyrinogen III  (cytosol)

Subsystem: Heme synthesis